Cardiolipin Biosynthesis CL(a-13:0/i-12:0/i-16:0/i-15:0) (SMP0045445, PW046351)

Organism: Homo sapiens
Category: Disease

Description
Cardiolipin (CL) is an important component of the inner mitochondrial membrane where it constitutes about 20% of the total lipid composition. It is essential for the optimal function of numerous enzymes that are involved in mitochondrial energy metabolism. (Wikipedia) Cardiolipin biosynthesis occurs mainly in the mitochondria, but there also exists an alternative synthesis route for CDP-diacylglycerol that takes place in the endoplasmic reticulum. This second route may supplement this pathway. All membrane-localized enzymes are coloured dark green in the image. First, dihydroxyacetone phosphate (or glycerone phosphate) from glycolysis is used by the cytosolic enzyme glycerol-3-phosphate dehydrogenase [NAD(+)] to synthesize sn-glycerol 3-phosphate. Second, the mitochondrial outer membrane enzyme glycerol-3-phosphate acyltransferase esterifies an acyl-group to the sn-1 position of sn-glycerol 3-phosphate to form 1-acyl-sn-glycerol 3-phosphate (lysophosphatidic acid or LPA). Third, the enzyme 1-acyl-sn-glycerol-3-phosphate acyltransferase converts LPA into phosphatidic acid (PA or 1,2-diacyl-sn-glycerol 3-phosphate) by esterifying an acyl-group to the sn-2 position of the glycerol backbone. PA is then transferred to the inner mitochondrial membrane to continue cardiolipin synthesis. Fourth, magnesium-dependent phosphatidate cytidylyltransferase catalyzes the conversion of PA into CDP-diacylglycerol. Fifth, CDP-diacylglycerol--glycerol-3-phosphate 3-phosphatidyltransferase synthesizes phosphatidylglycerophosphate (PGP). Sixth, phosphatidylglycerophosphatase and protein-tyrosine phosphatase dephosphorylates PGP to form phosphatidylglycerol (PG). Last, cardiolipin synthase catalyzes the synthesis of cardiolipin by transferring a phosphatidyl group from a second CDP-diacylglycerol to PG. It requires a divalent metal cation cofactor. Newly synthesized cardiolipins undergo remodeling, a process carried out by the enzyme tafazzin. A mutated tafazzin gene disrupts this post-synthetic remodeling and causes Barth syndrome (BTHS), an X-linked human disease (PMID: 16973164). BTHS patients seem to lack acyl specificity and consequently, many potential cardiolipin species can exist (PMID: 16226238).

Reactions
1. NADH + Dihydroxyacetone phosphate + Hydrogen Ion => NAD + Glycerol 3-phosphate; catalyst: Glycerol-3-phosphate dehydrogenase [NAD(+)], cytoplasmic (GPD1)
2. Anteisotridecanoyl-CoA + Glycerol 3-phosphate => Coenzyme A + LPA(a-13:0/0:0); catalyst: Glycerol-3-phosphate acyltransferase 1, mitochondrial (GPAM)
3. Isododecanoyl-CoA + LPA(a-13:0/0:0) => Coenzyme A + PA(a-13:0/i-12:0); catalyst: 1-acyl-sn-glycerol-3-phosphate acyltransferase epsilon (AGPAT5)
4. PA(a-13:0/i-12:0) + Cytidine triphosphate => CDP-DG(a-13:0/i-12:0) + Pyrophosphate; catalyst: Phosphatidate cytidylyltransferase 2 (CDS2); EC 2.7.7.41
5. CDP-DG(a-13:0/i-12:0) + Glycerol 3-phosphate => Cytidine monophosphate + PGP(a-13:0/i-12:0); catalyst: CDP-diacylglycerol--glycerol-3-phosphate 3-phosphatidyltransferase, mitochondrial (PGS1); EC 2.7.8.5
6. Water + PGP(a-13:0/i-12:0) => PG(a-13:0/i-12:0) + Phosphate; catalyst: Phosphatidylglycerophosphatase and protein-tyrosine phosphatase 1 (PTPMT1)
7. CDP-DG(i-16:0/i-15:0) + PG(a-13:0/i-12:0) => Cytidine monophosphate + CL(a-13:0/i-12:0/i-16:0/i-15:0); catalyst: Cardiolipin synthase (CRLS1)

Linked pathways
Glycolysis via Dihydroxyacetone phosphate

Proteins
Phosphatidate cytidylyltransferase 2 (CDS2, O95674); Cardiolipin synthase (CRLS1, Q9UJA2); CDP-diacylglycerol--glycerol-3-phosphate 3-phosphatidyltransferase, mitochondrial (PGS1, Q32NB8); Glycerol-3-phosphate acyltransferase 1, mitochondrial (GPAM, Q9HCL2); Glycerol-3-phosphate dehydrogenase [NAD(+)], cytoplasmic (GPD1, P21695); Phosphatidylglycerophosphatase and protein-tyrosine phosphatase 1 (PTPMT1, Q8WUK0); 1-acyl-sn-glycerol-3-phosphate acyltransferase epsilon (AGPAT5, Q9NUQ2)

Metabolites
Anteisotridecanoyl-CoA; CDP-DG(a-13:0/i-12:0); CDP-DG(i-16:0/i-15:0); CL(a-13:0/i-12:0/i-16:0/i-15:0); Coenzyme A; Cytidine monophosphate; Cytidine triphosphate; Dihydroxyacetone phosphate; Glycerol 3-phosphate; Hydrogen Ion; Isododecanoyl-CoA; LPA(a-13:0/0:0); NAD; NADH; PA(a-13:0/i-12:0); PG(a-13:0/i-12:0); PGP(a-13:0/i-12:0); Phosphate; Pyrophosphate; Water

References
PMID 16678169, PMID 21173190, PMID 22409430, PMID 18238778, PMID 16460752, PMID 24549054, PMID 7772607, PMID 14702039, PMID 17974005